A KEGG organism pathway
Organism: Leptolyngbya boryana (Prokaryotes > Bacteria > Cyanobacteriota > Leptolyngbya)
The steps and any description are KEGG's general ones. This genome's genes are matched to them by orthology.

[Reaction sequence 1]
(1) Acetyl-[acyl-carrier protein] + Malonyl-[acyl-carrier protein] => Acetoacetyl-[acp]. Acetyl-[acyl-carrier protein] + Malonyl-[acyl-carrier protein] <=> Acetoacetyl-[acp] + CO2 + Acyl-carrier protein (R04355, EC 2.3.1.179). Catalysed by 3-oxoacyl-[acyl-carrier-protein] synthase II: LBWT_23910, LBWT_44950.
(2) Acetoacetyl-[acp] => (3R)-3-Hydroxybutanoyl-[acyl-carrier protein]. (3R)-3-Hydroxybutanoyl-[acyl-carrier protein] + NADP+ <=> Acetoacetyl-[acp] + NADPH + H+ (R04533, EC 1.1.1.100). Catalysed by 3-oxoacyl-[acyl-carrier protein] reductase: LBWT_310.
(3) (3R)-3-Hydroxybutanoyl-[acyl-carrier protein] => But-2-enoyl-[acyl-carrier protein]. (3R)-3-Hydroxybutanoyl-[acyl-carrier protein] <=> But-2-enoyl-[acyl-carrier protein] + H2O (R04428, EC 4.2.1.59). Catalysed by 3-hydroxyacyl-[acyl-carrier-protein] dehydratase: LBWT_11740.
(4) But-2-enoyl-[acyl-carrier protein] => Butyryl-[acp]. Butyryl-[acp] + NAD+ <=> But-2-enoyl-[acyl-carrier protein] + NADH + H+ (R04429, EC 1.3.1.9). Catalysed by enoyl-[acyl-carrier protein] reductase I: LBWT_8490. Alternatively: Butyryl-[acp] + NADP+ <=> But-2-enoyl-[acyl-carrier protein] + NADPH + H+ (R04430, EC 1.3.1.10). Catalysed by enoyl-[acyl-carrier protein] reductase I: LBWT_8490.
(5) Butyryl-[acp] + Malonyl-[acyl-carrier protein] => 3-Oxohexanoyl-[acp]. Butyryl-[acp] + Malonyl-[acyl-carrier protein] <=> 3-Oxohexanoyl-[acp] + CO2 + Acyl-carrier protein (R04952, EC 2.3.1.179). Catalysed by 3-oxoacyl-[acyl-carrier-protein] synthase II: LBWT_23910, LBWT_44950.
(6) 3-Oxohexanoyl-[acp] => (3R)-3-Hydroxyhexanoyl-[acyl-carrier protein]. (3R)-3-Hydroxyhexanoyl-[acyl-carrier protein] + NADP+ <=> 3-Oxohexanoyl-[acp] + NADPH + H+ (R04953, EC 1.1.1.100). Catalysed by 3-oxoacyl-[acyl-carrier protein] reductase: LBWT_310.
(7) (3R)-3-Hydroxyhexanoyl-[acyl-carrier protein] => trans-Hex-2-enoyl-[acp]. (3R)-3-Hydroxyhexanoyl-[acyl-carrier protein] <=> trans-Hex-2-enoyl-[acp] + H2O (R04954, EC 4.2.1.59). Catalysed by 3-hydroxyacyl-[acyl-carrier-protein] dehydratase: LBWT_11740.
(8) trans-Hex-2-enoyl-[acp] => Hexanoyl-[acp]. Hexanoyl-[acp] + NAD+ <=> trans-Hex-2-enoyl-[acp] + NADH + H+ (R04955, EC 1.3.1.9). Catalysed by enoyl-[acyl-carrier protein] reductase I: LBWT_8490. Alternatively: Hexanoyl-[acp] + NADP+ <=> trans-Hex-2-enoyl-[acp] + NADPH + H+ (R04956, EC 1.3.1.10). Catalysed by enoyl-[acyl-carrier protein] reductase I: LBWT_8490.
(9) Hexanoyl-[acp] + Malonyl-[acyl-carrier protein] => 3-Oxooctanoyl-[acp]. Hexanoyl-[acp] + Malonyl-[acyl-carrier protein] <=> 3-Oxooctanoyl-[acp] + CO2 + Acyl-carrier protein (R04957, EC 2.3.1.179). Catalysed by 3-oxoacyl-[acyl-carrier-protein] synthase II: LBWT_23910, LBWT_44950.
(10) 3-Oxooctanoyl-[acp] => (3R)-3-Hydroxyoctanoyl-[acyl-carrier protein]. (3R)-3-Hydroxyoctanoyl-[acyl-carrier protein] + NADP+ <=> 3-Oxooctanoyl-[acp] + NADPH + H+ (R04536, EC 1.1.1.100). Catalysed by 3-oxoacyl-[acyl-carrier protein] reductase: LBWT_310.
(11) (3R)-3-Hydroxyoctanoyl-[acyl-carrier protein] => trans-Oct-2-enoyl-[acp]. (3R)-3-Hydroxyoctanoyl-[acyl-carrier protein] <=> trans-Oct-2-enoyl-[acp] + H2O (R04537, EC 4.2.1.59). Catalysed by 3-hydroxyacyl-[acyl-carrier-protein] dehydratase: LBWT_11740.
(12) trans-Oct-2-enoyl-[acp] => Octanoyl-[acp]. Octanoyl-[acp] + NAD+ <=> trans-Oct-2-enoyl-[acp] + NADH + H+ (R04958, EC 1.3.1.9). Catalysed by enoyl-[acyl-carrier protein] reductase I: LBWT_8490. Alternatively: Octanoyl-[acp] + NADP+ <=> trans-Oct-2-enoyl-[acp] + NADPH + H+ (R04959, EC 1.3.1.10). Catalysed by enoyl-[acyl-carrier protein] reductase I: LBWT_8490.
(13) Octanoyl-[acp] + Malonyl-[acyl-carrier protein] => 3-Oxodecanoyl-[acp]. Octanoyl-[acp] + Malonyl-[acyl-carrier protein] <=> 3-Oxodecanoyl-[acp] + CO2 + Acyl-carrier protein (R04960, EC 2.3.1.179). Catalysed by 3-oxoacyl-[acyl-carrier-protein] synthase II: LBWT_23910, LBWT_44950.
(14) 3-Oxodecanoyl-[acp] => (3R)-3-Hydroxydecanoyl-[acyl-carrier protein]. (3R)-3-Hydroxydecanoyl-[acyl-carrier protein] + NADP+ <=> 3-Oxodecanoyl-[acp] + NADPH (R04534, EC 1.1.1.100). Catalysed by 3-oxoacyl-[acyl-carrier protein] reductase: LBWT_310.
(15) (3R)-3-Hydroxydecanoyl-[acyl-carrier protein] => trans-Dec-2-enoyl-[acp]. (3R)-3-Hydroxydecanoyl-[acyl-carrier protein] <=> trans-Dec-2-enoyl-[acp] + H2O (R04535, EC 4.2.1.59). Catalysed by 3-hydroxyacyl-[acyl-carrier-protein] dehydratase: LBWT_11740.
(16) trans-Dec-2-enoyl-[acp] => Decanoyl-[acp]. Decanoyl-[acp] + NAD+ <=> trans-Dec-2-enoyl-[acp] + NADH + H+ (R04961, EC 1.3.1.9). Catalysed by enoyl-[acyl-carrier protein] reductase I: LBWT_8490. Alternatively: Decanoyl-[acp] + NADP+ <=> trans-Dec-2-enoyl-[acp] + NADPH + H+ (R04962, EC 1.3.1.10). Catalysed by enoyl-[acyl-carrier protein] reductase I: LBWT_8490.
(17) Decanoyl-[acp] + Malonyl-[acyl-carrier protein] => 3-Oxododecanoyl-[acp]. Decanoyl-[acp] + Malonyl-[acyl-carrier protein] <=> 3-Oxododecanoyl-[acp] + CO2 + Acyl-carrier protein (R04963, EC 2.3.1.179). Catalysed by 3-oxoacyl-[acyl-carrier-protein] synthase II: LBWT_23910, LBWT_44950.
(18) 3-Oxododecanoyl-[acp] => (3R)-3-Hydroxydodecanoyl-[acyl-carrier protein]. (3R)-3-Hydroxydodecanoyl-[acyl-carrier protein] + NADP+ <=> 3-Oxododecanoyl-[acp] + NADPH + H+ (R04964, EC 1.1.1.100). Catalysed by 3-oxoacyl-[acyl-carrier protein] reductase: LBWT_310.
(19) (3R)-3-Hydroxydodecanoyl-[acyl-carrier protein] => trans-Dodec-2-enoyl-[acp]. (3R)-3-Hydroxydodecanoyl-[acyl-carrier protein] <=> trans-Dodec-2-enoyl-[acp] + H2O (R04965, EC 4.2.1.59). Catalysed by 3-hydroxyacyl-[acyl-carrier-protein] dehydratase: LBWT_11740.
(20) trans-Dodec-2-enoyl-[acp] => Dodecanoyl-[acyl-carrier protein]. Dodecanoyl-[acyl-carrier protein] + NAD+ <=> trans-Dodec-2-enoyl-[acp] + NADH + H+ (R04724, EC 1.3.1.9). Catalysed by enoyl-[acyl-carrier protein] reductase I: LBWT_8490. Alternatively: Dodecanoyl-[acyl-carrier protein] + NADP+ <=> trans-Dodec-2-enoyl-[acp] + NADPH + H+ (R04725, EC 1.3.1.10). Catalysed by enoyl-[acyl-carrier protein] reductase I: LBWT_8490.
(21) Dodecanoyl-[acyl-carrier protein] + Malonyl-[acyl-carrier protein] => 3-Oxotetradecanoyl-[acp]. Dodecanoyl-[acyl-carrier protein] + Malonyl-[acyl-carrier protein] <=> 3-Oxotetradecanoyl-[acp] + CO2 + Acyl-carrier protein (R04726, EC 2.3.1.179). Catalysed by 3-oxoacyl-[acyl-carrier-protein] synthase II: LBWT_23910, LBWT_44950.
(22) 3-Oxotetradecanoyl-[acp] => (3R)-3-Hydroxytetradecanoyl-[acyl-carrier protein]. (3R)-3-Hydroxytetradecanoyl-[acyl-carrier protein] + NADP+ <=> 3-Oxotetradecanoyl-[acp] + NADPH + H+ (R04566, EC 1.1.1.100). Catalysed by 3-oxoacyl-[acyl-carrier protein] reductase: LBWT_310.
(23) (3R)-3-Hydroxytetradecanoyl-[acyl-carrier protein] => trans-Tetradec-2-enoyl-[acp]. (3R)-3-Hydroxytetradecanoyl-[acyl-carrier protein] <=> trans-Tetradec-2-enoyl-[acp] + H2O (R04568, EC 4.2.1.59). Catalysed by 3-hydroxyacyl-[acyl-carrier-protein] dehydratase: LBWT_11740.
(24) trans-Tetradec-2-enoyl-[acp] => Tetradecanoyl-[acp]. Tetradecanoyl-[acp] + NAD+ <=> trans-Tetradec-2-enoyl-[acp] + NADH + H+ (R04966, EC 1.3.1.9). Catalysed by enoyl-[acyl-carrier protein] reductase I: LBWT_8490. Alternatively: Tetradecanoyl-[acp] + NADP+ <=> trans-Tetradec-2-enoyl-[acp] + NADPH + H+ (R04967, EC 1.3.1.10). Catalysed by enoyl-[acyl-carrier protein] reductase I: LBWT_8490.
(25) Tetradecanoyl-[acp] + Malonyl-[acyl-carrier protein] => 3-Oxohexadecanoyl-[acp]. Tetradecanoyl-[acp] + Malonyl-[acyl-carrier protein] <=> 3-Oxohexadecanoyl-[acp] + CO2 + Acyl-carrier protein (R04968, EC 2.3.1.179). Catalysed by 3-oxoacyl-[acyl-carrier-protein] synthase II: LBWT_23910, LBWT_44950.
(26) 3-Oxohexadecanoyl-[acp] => (3R)-3-Hydroxypalmitoyl-[acyl-carrier protein]. (3R)-3-Hydroxypalmitoyl-[acyl-carrier protein] + NADP+ <=> 3-Oxohexadecanoyl-[acp] + NADPH + H+ (R04543, EC 1.1.1.100). Catalysed by 3-oxoacyl-[acyl-carrier protein] reductase: LBWT_310.
(27) (3R)-3-Hydroxypalmitoyl-[acyl-carrier protein] => trans-Hexadec-2-enoyl-[acp]. (3R)-3-Hydroxypalmitoyl-[acyl-carrier protein] <=> trans-Hexadec-2-enoyl-[acp] + H2O (R04544, EC 4.2.1.59). Catalysed by 3-hydroxyacyl-[acyl-carrier-protein] dehydratase: LBWT_11740.
(28) trans-Hexadec-2-enoyl-[acp] => Hexadecanoyl-[acp]. Hexadecanoyl-[acp] + NAD+ <=> trans-Hexadec-2-enoyl-[acp] + NADH + H+ (R04969, EC 1.3.1.9). Catalysed by enoyl-[acyl-carrier protein] reductase I: LBWT_8490. Alternatively: Hexadecanoyl-[acp] + NADP+ <=> trans-Hexadec-2-enoyl-[acp] + NADPH + H+ (R04970, EC 1.3.1.10). Catalysed by enoyl-[acyl-carrier protein] reductase I: LBWT_8490.

[Reaction sequence 2 (genes listed for only part of it)]
(1) Acetyl-CoA => Malonyl-CoA. ATP + Acetyl-CoA + HCO3- <=> ADP + Orthophosphate + Malonyl-CoA (R00742, EC 6.4.1.2). Catalysed by acetyl-CoA carboxylase, biotin carboxylase subunit: LBWT_14970; acetyl-CoA carboxylase carboxyl transferase subunit alpha: LBWT_14360; acetyl-CoA carboxylase carboxyl transferase subunit beta: LBWT_6750; acetyl-CoA carboxylase biotin carboxyl carrier protein: LBWT_37580.
(2) Malonyl-CoA => Malonyl-[acyl-carrier protein]. Malonyl-CoA + Acyl-carrier protein <=> CoA + Malonyl-[acyl-carrier protein] (R01626, EC 2.3.1.39). Catalysed by [acyl-carrier-protein] S-malonyltransferase: LBWT_41070.
(3) From the substrate of step 1: Acetyl-CoA => Acetyl-[acyl-carrier protein]. Reaction R01624. No gene is listed for this step.
(4) Acetyl-[acyl-carrier protein] + Malonyl-[acyl-carrier protein] => Acetoacetyl-[acp]. Reaction R04355 (LBWT_23910, LBWT_44950), as in step 1 of reaction sequence 1.
Alternative to steps 3-4: Acetyl-CoA + Malonyl-[acyl-carrier protein] => Acetoacetyl-[acp]. Acetyl-CoA + Malonyl-[acyl-carrier protein] <=> Acetoacetyl-[acp] + CoA + CO2 (R10707, EC 2.3.1.180). Catalysed by 3-oxoacyl-[acyl-carrier-protein] synthase III: LBWT_41080.

[Reaction sequence 3 (genes listed for only part of it)]
(1) Palmitoyl-CoA => trans-Hexadec-2-enoyl-CoA. Palmitoyl-CoA + FAD <=> trans-Hexadec-2-enoyl-CoA + FADH2 (R01279, EC 1.3.99.-). Catalysed by acyl-CoA dehydrogenase: LBWT_6940.
(2) trans-Hexadec-2-enoyl-CoA <=> (S)-3-Hydroxyhexadecanoyl-CoA. Reaction R04738. No gene is listed for this step.
(3) (S)-3-Hydroxyhexadecanoyl-CoA <=> 3-Oxopalmitoyl-CoA. (S)-3-Hydroxyhexadecanoyl-CoA + NAD+ <=> 3-Oxopalmitoyl-CoA + NADH + H+ (R04737, EC 1.1.1.35). Catalysed by 3-hydroxyacyl-CoA dehydrogenase: LBWT_6920.
(4) 3-Oxopalmitoyl-CoA <=> Tetradecanoyl-CoA + Acetyl-CoA. Tetradecanoyl-CoA + Acetyl-CoA <=> CoA + 3-Oxopalmitoyl-CoA (R03991, EC 2.3.1.16). Catalysed by acetyl-CoA acyltransferase: LBWT_6930.
(5) Tetradecanoyl-CoA => trans-Tetradec-2-enoyl-CoA. Tetradecanoyl-CoA + FAD <=> trans-Tetradec-2-enoyl-CoA + FADH2 (R03990, EC 1.3.99.-). Catalysed by acyl-CoA dehydrogenase: LBWT_6940.
(6) trans-Tetradec-2-enoyl-CoA <=> (S)-3-Hydroxytetradecanoyl-CoA. Reaction R04740. No gene is listed for this step.
(7) (S)-3-Hydroxytetradecanoyl-CoA <=> 3-Oxotetradecanoyl-CoA. (S)-3-Hydroxytetradecanoyl-CoA + NAD+ <=> 3-Oxotetradecanoyl-CoA + NADH (R04739, EC 1.1.1.35). Catalysed by 3-hydroxyacyl-CoA dehydrogenase: LBWT_6920.
(8) 3-Oxotetradecanoyl-CoA <=> Lauroyl-CoA + Acetyl-CoA. Lauroyl-CoA + Acetyl-CoA <=> CoA + 3-Oxotetradecanoyl-CoA (R03858, EC 2.3.1.16). Catalysed by acetyl-CoA acyltransferase: LBWT_6930.
(9) Lauroyl-CoA => 2-trans-Dodecenoyl-CoA. Lauroyl-CoA + FAD <=> 2-trans-Dodecenoyl-CoA + FADH2 (R03857, EC 1.3.99.-). Catalysed by acyl-CoA dehydrogenase: LBWT_6940.
(10) 2-trans-Dodecenoyl-CoA <=> (S)-3-Hydroxydodecanoyl-CoA. Reaction R04170. No gene is listed for this step.
(11) (S)-3-Hydroxydodecanoyl-CoA <=> 3-Oxododecanoyl-CoA. (S)-3-Hydroxydodecanoyl-CoA + NAD+ <=> 3-Oxododecanoyl-CoA + NADH + H+ (R04741, EC 1.1.1.35). Catalysed by 3-hydroxyacyl-CoA dehydrogenase: LBWT_6920.
(12) 3-Oxododecanoyl-CoA <=> Decanoyl-CoA + Acetyl-CoA. Decanoyl-CoA + Acetyl-CoA <=> CoA + 3-Oxododecanoyl-CoA (R04742, EC 2.3.1.16). Catalysed by acetyl-CoA acyltransferase: LBWT_6930.
(13) Decanoyl-CoA => trans-Dec-2-enoyl-CoA. Decanoyl-CoA + FAD <=> trans-Dec-2-enoyl-CoA + FADH2 (R04754, EC 1.3.99.-). Catalysed by acyl-CoA dehydrogenase: LBWT_6940.
(14) trans-Dec-2-enoyl-CoA <=> (S)-Hydroxydecanoyl-CoA. Reaction R04744. No gene is listed for this step.
(15) (S)-Hydroxydecanoyl-CoA <=> 3-Oxodecanoyl-CoA. (S)-Hydroxydecanoyl-CoA + NAD+ <=> 3-Oxodecanoyl-CoA + NADH + H+ (R04743, EC 1.1.1.35). Catalysed by 3-hydroxyacyl-CoA dehydrogenase: LBWT_6920.
(16) 3-Oxodecanoyl-CoA <=> Octanoyl-CoA + Acetyl-CoA. Octanoyl-CoA + Acetyl-CoA <=> CoA + 3-Oxodecanoyl-CoA (R03778, EC 2.3.1.16). Catalysed by acetyl-CoA acyltransferase: LBWT_6930.
(17) Octanoyl-CoA => trans-Oct-2-enoyl-CoA. Octanoyl-CoA + FAD <=> trans-Oct-2-enoyl-CoA + FADH2 (R03777, EC 1.3.99.-). Catalysed by acyl-CoA dehydrogenase: LBWT_6940.
(18) trans-Oct-2-enoyl-CoA <=> (S)-3-Hydroxyoctanoyl-CoA. Reaction R04746. No gene is listed for this step.
(19) (S)-3-Hydroxyoctanoyl-CoA <=> 3-Oxooctanoyl-CoA. (S)-3-Hydroxyoctanoyl-CoA + NAD+ <=> 3-Oxooctanoyl-CoA + NADH + H+ (R04745, EC 1.1.1.35). Catalysed by 3-hydroxyacyl-CoA dehydrogenase: LBWT_6920.
(20) 3-Oxooctanoyl-CoA <=> Hexanoyl-CoA + Acetyl-CoA. Hexanoyl-CoA + Acetyl-CoA <=> CoA + 3-Oxooctanoyl-CoA (R04747, EC 2.3.1.16). Catalysed by acetyl-CoA acyltransferase: LBWT_6930.
(21) Hexanoyl-CoA => trans-Hex-2-enoyl-CoA. Hexanoyl-CoA + FAD <=> trans-Hex-2-enoyl-CoA + FADH2 (R04751, EC 1.3.99.-). Catalysed by acyl-CoA dehydrogenase: LBWT_6940.
(22) trans-Hex-2-enoyl-CoA <=> (S)-Hydroxyhexanoyl-CoA. Reaction R04749. No gene is listed for this step.
(23) (S)-Hydroxyhexanoyl-CoA <=> 3-Oxohexanoyl-CoA. (S)-Hydroxyhexanoyl-CoA + NAD+ <=> 3-Oxohexanoyl-CoA + NADH + H+ (R04748, EC 1.1.1.35). Catalysed by 3-hydroxyacyl-CoA dehydrogenase: LBWT_6920.
(24) 3-Oxohexanoyl-CoA <=> Butanoyl-CoA + Acetyl-CoA. Acetyl-CoA + Butanoyl-CoA <=> CoA + 3-Oxohexanoyl-CoA (R01177, EC 2.3.1.16). Catalysed by acetyl-CoA acyltransferase: LBWT_6930.
(25) Butanoyl-CoA <=> Crotonoyl-CoA. Butanoyl-CoA + FAD <=> FADH2 + Crotonoyl-CoA (R01175, EC 1.3.99.-). Catalysed by acyl-CoA dehydrogenase: LBWT_6940.
(26) Crotonoyl-CoA <=> (S)-3-Hydroxybutanoyl-CoA. Reaction R03026. No gene is listed for this step.
(27) (S)-3-Hydroxybutanoyl-CoA <=> Acetoacetyl-CoA. (S)-3-Hydroxybutanoyl-CoA + NAD+ <=> Acetoacetyl-CoA + NADH + H+ (R01975, EC 1.1.1.35). Catalysed by 3-hydroxyacyl-CoA dehydrogenase: LBWT_6920.
(28) Acetoacetyl-CoA <=> Acetyl-CoA. 2 Acetyl-CoA <=> CoA + Acetoacetyl-CoA (R00238, EC 2.3.1.16). Catalysed by acetyl-CoA acyltransferase: LBWT_6930.

[Further reactions]
Hexadecanoic acid => Palmitoyl-CoA. ATP + Hexadecanoic acid + CoA <=> AMP + Palmitoyl-CoA + Diphosphate (R01280, EC 6.2.1.3). Catalysed by long-chain-fatty-acid---CoA ligase: LBWT_11310, LBWT_6910.
Hexadecanoyl-[acp] => 3-Oxostearoyl-[acp]. Hexadecanoyl-[acp] + Malonyl-[acyl-carrier protein] <=> 3-Oxostearoyl-[acp] + Acyl-carrier protein + CO2 (R07762, EC 2.3.1.179). Catalysed by 3-oxoacyl-[acyl-carrier-protein] synthase II: LBWT_23910, LBWT_44950.
3-Oxostearoyl-[acp] => (3R)-3-Hydroxyoctadecanoyl-[acyl-carrier protein]. 3-Oxostearoyl-[acp] + NADPH + H+ <=> (3R)-3-Hydroxyoctadecanoyl-[acyl-carrier protein] + NADP+ (R07763, EC 1.1.1.100). Catalysed by 3-oxoacyl-[acyl-carrier protein] reductase: LBWT_310.
(3R)-3-Hydroxyoctadecanoyl-[acyl-carrier protein] => (2E)-Octadecenoyl-[acp]. (3R)-3-Hydroxyoctadecanoyl-[acyl-carrier protein] <=> (2E)-Octadecenoyl-[acp] + H2O (R07764, EC 2.3.1.-, 4.2.1.-). Catalysed by 3-hydroxyacyl-[acyl-carrier-protein] dehydratase: LBWT_11740.
(2E)-Octadecenoyl-[acp] => Octadecanoyl-[acyl-carrier protein]. (2E)-Octadecenoyl-[acp] + NADH + H+ <=> Octadecanoyl-[acyl-carrier protein] + NAD+ (R07765, EC 1.3.1.9). Catalysed by enoyl-[acyl-carrier protein] reductase I: LBWT_8490.

Name of this pathway: Fatty acid metabolism - Leptolyngbya boryana
KEGG pathway lbo01212
Class: Pathway map

[Modules complete in this genome]
beta-Oxidation, acyl-CoA synthesis (M00086)
Fatty acid biosynthesis, initiation (M00082)
Fatty acid biosynthesis, elongation (M00083)
